# Biosynthesis of nucleotide sugars - Dickeya solani IPO 2222
KEGG pathway dso01250
Organism: Dickeya solani IPO 2222 (Prokaryotes > Bacteria > Enterobacteria > Dickeya)
Projected from a reference pathway through KEGG orthologs, so not all of it need apply to this organism.
Class: Pathway map

UDP-MurNAc biosynthesis, Fru-6P => UDP-MurNAc (module M00995, complete in this genome)
(1) D-Fructose 6-phosphate => D-Glucosamine 6-phosphate. L-Glutamine + D-Fructose 6-phosphate <=> L-Glutamate + D-Glucosamine 6-phosphate (R00768, EC 2.6.1.16). Catalysed by glutamine---fructose-6-phosphate transaminase (isomerizing): A4U42_08860.
(2) D-Glucosamine 6-phosphate => alpha-D-Glucosamine 1-phosphate. alpha-D-Glucosamine 1-phosphate <=> D-Glucosamine 6-phosphate (R02060, EC 5.4.2.10). Catalysed by phosphoglucosamine mutase: glmM (A4U42_12255).
(3) alpha-D-Glucosamine 1-phosphate => N-Acetyl-alpha-D-glucosamine 1-phosphate. Acetyl-CoA + alpha-D-Glucosamine 1-phosphate <=> CoA + N-Acetyl-alpha-D-glucosamine 1-phosphate (R05332, EC 2.3.1.157). Catalysed by bifunctional UDP-N-acetylglucosamine pyrophosphorylase / glucosamine-1-phosphate N-acetyltransferase: glmU (A4U42_08855).
(4) N-Acetyl-alpha-D-glucosamine 1-phosphate => UDP-N-acetyl-alpha-D-glucosamine. UTP + N-Acetyl-alpha-D-glucosamine 1-phosphate <=> Diphosphate + UDP-N-acetyl-alpha-D-glucosamine (R00416, EC 2.7.7.23). Catalysed by bifunctional UDP-N-acetylglucosamine pyrophosphorylase / glucosamine-1-phosphate N-acetyltransferase: glmU.
(5) UDP-N-acetyl-alpha-D-glucosamine => UDP-N-acetyl-3-(1-carboxyvinyl)-D-glucosamine. Phosphoenolpyruvate + UDP-N-acetyl-alpha-D-glucosamine <=> UDP-N-acetyl-3-(1-carboxyvinyl)-D-glucosamine + Orthophosphate (R00660, EC 2.5.1.7). Catalysed by UDP-N-acetylglucosamine 1-carboxyvinyltransferase: A4U42_10715.
(6) UDP-N-acetyl-3-(1-carboxyvinyl)-D-glucosamine => UDP-N-acetylmuramate. UDP-N-acetylmuramate + NAD+ <=> UDP-N-acetyl-3-(1-carboxyvinyl)-D-glucosamine + NADH + H+ (R03191, EC 1.3.1.98). Catalysed by UDP-N-acetylmuramate dehydrogenase: murB (A4U42_10190). Alternatively: UDP-N-acetylmuramate + NADP+ <=> UDP-N-acetyl-3-(1-carboxyvinyl)-D-glucosamine + NADPH + H+ (R03192, EC 1.3.1.98). Catalysed by UDP-N-acetylmuramate dehydrogenase: murB.

ADP-LDmanHep biosynthesis, sedoheptulose-7P => ADP-LDmanHep (module M00064, complete in this genome)
(1) Sedoheptulose 7-phosphate <=> D-glycero-beta-D-manno-Heptose 7-phosphate (R05645, EC 5.3.1.28). Catalysed by D-sedoheptulose 7-phosphate isomerase: gmhA (A4U42_04160).
(2) D-glycero-beta-D-manno-Heptose 7-phosphate => D-glycero-beta-D-manno-Heptose 1,7-bisphosphate. ATP + D-glycero-beta-D-manno-Heptose 7-phosphate <=> ADP + D-glycero-beta-D-manno-Heptose 1,7-bisphosphate (R05646, EC 2.7.1.167). Catalysed by D-beta-D-heptose 7-phosphate kinase / D-beta-D-heptose 1-phosphate adenosyltransferase: A4U42_04645.
(3) D-glycero-beta-D-manno-Heptose 1,7-bisphosphate => D-glycero-beta-D-manno-Heptose 1-phosphate. D-glycero-beta-D-manno-Heptose 1,7-bisphosphate + H2O <=> D-glycero-beta-D-manno-Heptose 1-phosphate + Orthophosphate (R05647, EC 3.1.3.82). Catalysed by D-glycero-D-manno-heptose 1,7-bisphosphate phosphatase: A4U42_04405.
(4) D-glycero-beta-D-manno-Heptose 1-phosphate => ADP-D-glycero-beta-D-manno-heptose. ATP + D-glycero-beta-D-manno-Heptose 1-phosphate <=> Diphosphate + ADP-D-glycero-beta-D-manno-heptose (R05644, EC 2.7.7.70). Catalysed by D-beta-D-heptose 7-phosphate kinase / D-beta-D-heptose 1-phosphate adenosyltransferase: A4U42_04645.
(5) ADP-D-glycero-beta-D-manno-heptose <=> ADP-L-glycero-beta-D-manno-heptose (R05176, EC 5.1.3.20). Catalysed by ADP-L-glycero-D-manno-heptose 6-epimerase: rfaD (A4U42_09945).

CMP-KDO biosynthesis, ribulose-5P => CMP-KDO (module M00063, complete in this genome)
(1) D-Ribulose 5-phosphate => D-Arabinose 5-phosphate. D-Arabinose 5-phosphate <=> D-Ribulose 5-phosphate (R01530, EC 5.3.1.13). Catalysed by arabinose-5-phosphate isomerase: A4U42_10675.
(2) D-Arabinose 5-phosphate => 3-Deoxy-D-manno-octulosonate 8-phosphate. 3-Deoxy-D-manno-octulosonate 8-phosphate + Orthophosphate <=> Phosphoenolpyruvate + D-Arabinose 5-phosphate + H2O (R03254, EC 2.5.1.55). Catalysed by 2-dehydro-3-deoxyphosphooctonate aldolase (KDO 8-P synthase): A4U42_19895.
(3) 3-Deoxy-D-manno-octulosonate 8-phosphate => 3-Deoxy-D-manno-octulosonate. 3-Deoxy-D-manno-octulosonate 8-phosphate + H2O <=> 3-Deoxy-D-manno-octulosonate + Orthophosphate (R03350, EC 3.1.3.45). Catalysed by 3-deoxy-D-manno-octulosonate 8-phosphate phosphatase (KDO 8-P phosphatase): A4U42_10670.
(4) 3-Deoxy-D-manno-octulosonate => CMP-3-deoxy-D-manno-octulosonate. CTP + 3-Deoxy-D-manno-octulosonate <=> Diphosphate + CMP-3-deoxy-D-manno-octulosonate (R03351, EC 2.7.7.38). Catalysed by 3-deoxy-manno-octulosonate cytidylyltransferase (CMP-KDO synthetase): A4U42_18795.

Und-P-alpha-L-Ara4N biosynthesis, UDP-Glc => UDP-L-Ara4FN => Und-P-alpha-L-Ara4N (module M00761, complete in this genome)
(1) UDP-glucose => UDP-glucuronate. UDP-glucose + H2O + 2 NAD+ <=> UDP-glucuronate + 2 NADH + 2 H+ (R00286, EC 1.1.1.22). Catalysed by UDPglucose 6-dehydrogenase: A4U42_15700.
(2) UDP-glucuronate => UDP-L-Ara4O. UDP-glucuronate + NAD+ <=> UDP-L-Ara4O + CO2 + NADH + H+ (R07658, EC 1.1.1.305). Catalysed by UDP-4-amino-4-deoxy-L-arabinose formyltransferase / UDP-glucuronic acid dehydrogenase (UDP-4-keto-hexauronic acid decarboxylating): A4U42_09035.
(3) UDP-L-Ara4O => UDP-L-Ara4N. UDP-L-Ara4O + L-Glutamate <=> UDP-L-Ara4N + 2-Oxoglutarate (R07659, EC 2.6.1.87). Catalysed by UDP-4-amino-4-deoxy-L-arabinose-oxoglutarate aminotransferase: A4U42_09025.
(4) UDP-L-Ara4N => UDP-L-Ara4FN. 10-Formyltetrahydrofolate + UDP-L-Ara4N <=> Tetrahydrofolate + UDP-L-Ara4FN (R07660, EC 2.1.2.13). Catalysed by UDP-4-amino-4-deoxy-L-arabinose formyltransferase / UDP-glucuronic acid dehydrogenase (UDP-4-keto-hexauronic acid decarboxylating): A4U42_09035.
(5) UDP-L-Ara4FN => Undecaprenyl phosphate alpha-L-Ara4FN. UDP-L-Ara4FN + di-trans,poly-cis-Undecaprenyl phosphate <=> Undecaprenyl phosphate alpha-L-Ara4FN + UDP (R07661, EC 2.4.2.53). Catalysed by undecaprenyl-phosphate 4-deoxy-4-formamido-L-arabinose transferase: A4U42_09030.
(6) Undecaprenyl phosphate alpha-L-Ara4FN => Undecaprenyl phosphate alpha-L-Ara4N. Undecaprenyl phosphate alpha-L-Ara4FN + H2O <=> Undecaprenyl phosphate alpha-L-Ara4N + Formate (R07662, EC 3.5.1.-). Catalysed by undecaprenyl phosphate-alpha-L-ara4FN deformylase: A4U42_09040.

dTDP-L-Rha biosynthesis, Glc-1P => dTDP-L-Rha (module M00793, complete in this genome)
(1) D-Glucose 1-phosphate => dTDP-glucose. dTTP + D-Glucose 1-phosphate <=> Diphosphate + dTDP-glucose (R02328, EC 2.7.7.24). Catalysed by glucose-1-phosphate thymidylyltransferase: A4U42_15655.
(2) dTDP-glucose => dTDP-4-oxo-6-deoxy-D-glucose. dTDP-glucose <=> dTDP-4-oxo-6-deoxy-D-glucose + H2O (R06513, EC 4.2.1.46). Catalysed by dTDP-glucose 4,6-dehydratase: A4U42_15650.
(3) dTDP-4-oxo-6-deoxy-D-glucose <=> dTDP-4-dehydro-beta-L-rhamnose (R06514, EC 5.1.3.13). Catalysed by dTDP-4-dehydrorhamnose 3,5-epimerase: A4U42_15660.
(4) dTDP-4-dehydro-beta-L-rhamnose => dTDP-L-rhamnose. dTDP-L-rhamnose + NADP+ <=> dTDP-4-dehydro-beta-L-rhamnose + NADPH + H+ (R02777, EC 1.1.1.133). Catalysed by dTDP-4-dehydrorhamnose reductase: A4U42_15665.

dTDP-D-Fuc4NAc biosynthesis, Glc-1P => dTDP-D-Fuc4NAc (module M01025, complete in this genome)
(1) D-Glucose 1-phosphate => dTDP-glucose. Reaction R02328 (A4U42_15655), as in step 1 of module M00793.
(2) dTDP-glucose => dTDP-4-oxo-6-deoxy-D-glucose. Reaction R06513 (A4U42_15650), as in step 2 of module M00793.
(3) dTDP-4-oxo-6-deoxy-D-glucose => dTDP-4-amino-4,6-dideoxy-D-galactose. dTDP-4-amino-4,6-dideoxy-D-galactose + 2-Oxoglutarate <=> dTDP-4-oxo-6-deoxy-D-glucose + L-Glutamate (R04438, EC 2.6.1.59). Catalysed by dTDP-4-amino-4,6-dideoxygalactose transaminase: A4U42_07610.
(4) dTDP-4-amino-4,6-dideoxy-D-galactose => dTDP-4-acetamido-4,6-dideoxy-alpha-D-galactose. Acetyl-CoA + dTDP-4-amino-4,6-dideoxy-D-galactose <=> CoA + dTDP-4-acetamido-4,6-dideoxy-alpha-D-galactose (R10142, EC 2.3.1.210). Catalysed by dTDP-4-amino-4,6-dideoxy-D-galactose acyltransferase: A4U42_07615.

UDP-Glc biosynthesis, Glc => UDP-Glc (module M00549, complete in this genome)
(1) alpha-D-Glucose => alpha-D-Glucose 6-phosphate. ATP + alpha-D-Glucose <=> ADP + alpha-D-Glucose 6-phosphate (R01786, EC 2.7.1.2). Catalysed by glucokinase: glk (A4U42_09280).
(2) alpha-D-Glucose 6-phosphate => D-Glucose 1-phosphate. D-Glucose 1-phosphate <=> alpha-D-Glucose 6-phosphate (R00959, EC 5.4.2.2). Catalysed by phosphoglucomutase: A4U42_15245.
(3) D-Glucose 1-phosphate => UDP-glucose. UTP + D-Glucose 1-phosphate <=> Diphosphate + UDP-glucose (R00289, EC 2.7.7.9). Catalysed by UTP--glucose-1-phosphate uridylyltransferase: A4U42_15705, A4U42_19285.

UDP-QuiNAc biosynthesis, UDP-GlcNAc => UDP-QuiNAc (module M01009, complete in this genome)
(1) UDP-N-acetyl-alpha-D-glucosamine => UDP-2-acetamido-4-dehydro-2,6-dideoxyglucose. UDP-N-acetyl-alpha-D-glucosamine <=> UDP-2-acetamido-4-dehydro-2,6-dideoxyglucose + H2O (R10266, EC 4.2.1.135). Catalysed by UDP-N-acetylglucosamine 4,6-dehydratase: A4U42_12610.
(2) UDP-2-acetamido-4-dehydro-2,6-dideoxyglucose => UDP-2-acetamido-2,6-dideoxy-alpha-D-glucose. UDP-2-acetamido-4-dehydro-2,6-dideoxyglucose + NADPH + H+ <=> UDP-2-acetamido-2,6-dideoxy-alpha-D-glucose + NADP+ (R12556, EC 1.1.1.426). Catalysed by UDP-N-acetyl-alpha-D-quinovosamine dehydrogenase: A4U42_12615. Alternatively: UDP-2-acetamido-4-dehydro-2,6-dideoxyglucose + NADH + H+ <=> UDP-2-acetamido-2,6-dideoxy-alpha-D-glucose + NAD+ (R12760, EC 1.1.1.426). Catalysed by UDP-N-acetyl-alpha-D-quinovosamine dehydrogenase: A4U42_12615.

GDP-Man biosynthesis, Fru-6P => GDP-Man (module M01000, complete in this genome)
(1) D-Fructose 6-phosphate <=> D-Mannose 6-phosphate. D-Mannose 6-phosphate <=> D-Fructose 6-phosphate (R00772, EC 5.3.1.8). Catalysed by mannose-6-phosphate isomerase: A4U42_19570.
(2) D-Mannose 6-phosphate <=> D-Mannose 1-phosphate (R01818, EC 5.4.2.8). Catalysed by phosphomannomutase: A4U42_06120, A4U42_15690.
(3) D-Mannose 1-phosphate => GDP-mannose. GTP + D-Mannose 1-phosphate <=> Diphosphate + GDP-mannose (R00885, EC 2.7.7.13). Catalysed by mannose-1-phosphate guanylyltransferase: cpsB (A4U42_06115), cpsB (A4U42_15685).

UDP-Gal biosynthesis, Gal => UDP-Gal (module M00554, complete in this genome)
(1) alpha-D-Galactose => alpha-D-Galactose 1-phosphate. ATP + alpha-D-Galactose <=> ADP + alpha-D-Galactose 1-phosphate (R01092, EC 2.7.1.6). Catalysed by galactokinase: A4U42_15505.
(2) alpha-D-Galactose 1-phosphate => UDP-alpha-D-galactose. UDP-glucose + alpha-D-Galactose 1-phosphate <=> D-Glucose 1-phosphate + UDP-alpha-D-galactose (R00955, EC 2.7.7.12). Catalysed by UDPglucose--hexose-1-phosphate uridylyltransferase: A4U42_15510.

GDP-L-Fuc biosynthesis, GDP-Man => GDP-L-Fuc (module M01016, complete in this genome)
(1) GDP-mannose => GDP-4-dehydro-6-deoxy-D-mannose. GDP-mannose <=> GDP-4-dehydro-6-deoxy-D-mannose + H2O (R00888, EC 4.2.1.47). Catalysed by GDPmannose 4,6-dehydratase: A4U42_06125.
(2) GDP-4-dehydro-6-deoxy-D-mannose => GDP-L-fucose. GDP-L-fucose + NADP+ <=> GDP-4-dehydro-6-deoxy-D-mannose + NADPH + H+ (R05692, EC 1.1.1.271). Catalysed by GDP-L-fucose synthase: A4U42_06140.

UDP-ManNAcA biosynthesis, UDP-GlcNAc => UDP-ManNAcA (module M01014, complete in this genome)
(1) UDP-N-acetyl-alpha-D-glucosamine <=> UDP-N-acetyl-D-mannosamine (R00420, EC 5.1.3.14). Catalysed by UDP-N-acetylglucosamine 2-epimerase (non-hydrolysing): A4U42_07625.
(2) UDP-N-acetyl-D-mannosamine => UDP-N-acetyl-D-mannosaminouronate. UDP-N-acetyl-D-mannosamine + 2 NAD+ + H2O <=> UDP-N-acetyl-D-mannosaminouronate + 2 NADH + 2 H+ (R03317, EC 1.1.1.336). Catalysed by UDP-N-acetyl-D-mannosaminuronic acid dehydrogenase: wecC (A4U42_07620).

GDP-DDmanHep biosynthesis, sedoheptulose-7P => GDP-DDmanHep (module M01028, partly present)
(1) Sedoheptulose 7-phosphate <=> D-glycero-alpha-D-manno-Heptose 7-phosphate (R09769, EC 5.3.1.28). Catalysed by D-sedoheptulose 7-phosphate isomerase: gmhA.
(2) D-glycero-alpha-D-manno-Heptose 7-phosphate => D-glycero-alpha-D-manno-Heptose 1,7-bisphosphate. Reaction R09770. No gene is listed for this step.
(3) D-glycero-alpha-D-manno-Heptose 1,7-bisphosphate => D-glycero-alpha-D-manno-Heptose 1-phosphate. D-glycero-alpha-D-manno-Heptose 1,7-bisphosphate + H2O <=> D-glycero-alpha-D-manno-Heptose 1-phosphate + Orthophosphate (R09771, EC 3.1.3.83). Catalysed by D-glycero-D-manno-heptose 1,7-bisphosphate phosphatase: A4U42_04405.
(4) D-glycero-alpha-D-manno-Heptose 1-phosphate => GDP-D-glycero-alpha-D-manno-heptose. Reaction R09772. No gene is listed for this step.

Further reactions
* 1,6-Anhydro-N-acetyl-beta-muramate => N-Acetylmuramic acid 6-phosphate. ATP + 1,6-Anhydro-N-acetyl-beta-muramate + H2O <=> ADP + N-Acetylmuramic acid 6-phosphate (R12755, EC 2.7.1.170). Catalysed by anhydro-N-acetylmuramic acid kinase: anmK (A4U42_00500).
* UDP-glucuronate <=> UDP-D-galacturonate (R01385, EC 5.1.3.6). Catalysed by UDP-glucuronate 4-epimerase: A4U42_15695.
* UDP-glucose <=> UDP-alpha-D-galactose (R00291, EC 5.1.3.2). Catalysed by UDP-glucose 4-epimerase: A4U42_15515.
* D-Glucose 1-phosphate => ADP-glucose. ATP + D-Glucose 1-phosphate <=> Diphosphate + ADP-glucose (R00948, EC 2.7.7.27). Catalysed by glucose-1-phosphate adenylyltransferase: glgC (A4U42_07320).
* alpha-D-Glucose 6-phosphate <=> D-Fructose 6-phosphate (R13199, EC 5.3.1.9). Catalysed by glucose-6-phosphate isomerase: pgi (A4U42_06560).
* D-Fructose => D-Fructose 6-phosphate. ATP + D-Fructose <=> ADP + D-Fructose 6-phosphate (R00760, EC 2.7.1.4). Catalysed by fructokinase: A4U42_10970, A4U42_14310.

Modules complete in this genome
* CMP-KDO biosynthesis, ribulose-5P => CMP-KDO (M00063)
* ADP-LDmanHep biosynthesis, sedoheptulose-7P => ADP-LDmanHep (M00064)
* UDP-Glc biosynthesis, Glc => UDP-Glc (M00549)
* Und-P-alpha-L-Ara4N biosynthesis, UDP-Glc => UDP-L-Ara4FN => Und-P-alpha-L-Ara4N (M00761)
* UDP-Gal biosynthesis, Gal => UDP-Gal (M00554)
* dTDP-L-Rha biosynthesis, Glc-1P => dTDP-L-Rha (M00793)
* UDP-GlcNAc biosynthesis, prokaryotes, Fru-6P => UDP-GlcNAc (M00909)
* UDP-MurNAc biosynthesis, Fru-6P => UDP-MurNAc (M00995)
* GDP-L-Fuc biosynthesis, GDP-Man => GDP-L-Fuc (M01016)
* UDP-GlcA/GalA biosynthesis, UDP-Glc => UDP-GlcA => UDP-GalA (M00999)
* UDP-QuiNAc biosynthesis, UDP-GlcNAc => UDP-QuiNAc (M01009)
* UDP-ManNAcA biosynthesis, UDP-GlcNAc => UDP-ManNAcA (M01014)
* dTDP-D-Fuc4NAc biosynthesis, Glc-1P => dTDP-D-Fuc4NAc (M01025)
* GDP-Man biosynthesis, Fru-6P => GDP-Man (M01000)
